Path2Models BMID000000142046: Pyruvate metabolism
Organism: Desulfosporosinus orientis (strain ATCC 19365 / DSM 765 / NCIMB 8382 / VKM B-1628)
40 reactions and 136 genes.
The model assigns no subsystems; reactions are grouped by the KEGG pathway of their KEGG reaction, so a group may be only a fragment of its pathway. Arrows are two-way because the pipeline did not curate directions.

- CoA + acetoacetyl-CoA(4-) ⇌ 2 acetyl-CoA(4-) in the intracellular. Acetyl-CoA:acetyl-CoA C-acetyltransferase (EC 2.3.1.16, 2.3.1.9), encoded by Desor_0836 or Desor_0845 or Desor_0857 or Desor_1208 or Desor_2355 or Desor_2528 or Desor_2533 or Desor_2568 or Desor_2962 or Desor_2981 or Desor_3047 or Desor_3913 or Desor_4105.
- dihydrolipoylprotein + acetyl-CoA(4-) ⇌ CoA + [Dihydrolipoyllysine-residue acetyltransferase] S-acetyldihydrolipoyllysine in the intracellular. acetyl-CoA:enzyme N6-(dihydrolipoyl)lysine S-acetyltransferase (EC 2.3.1.12), encoded by Desor_4331 or Desor_1246 or Desor_4333 or Desor_4334 or Desor_4829 or Desor_4589 or Desor_4590 or Desor_4591 or Desor_4592.
- H(+) + [Dihydrolipoyllysine-residue acetyltransferase] S-acetyldihydrolipoyllysine + Thiamine diphosphate ⇌ 2-Hydroxyethyl-ThPP + Enzyme N6-(lipoyl)lysine in the intracellular. R03270 (EC 1.2.4.1), encoded by Desor_4333 or Desor_4334 or Desor_1246 or Desor_4331 or Desor_4829 or Desor_4589 or Desor_4590 or Desor_4591 or Desor_4592.
- H(+) + H(+) + pyruvate + Thiamine diphosphate ⇌ CO(2) + 2-Hydroxyethyl-ThPP in the intracellular. pyruvate:thiamin diphosphate acetaldehydetransferase (decarboxylating) (EC 1.2.4.1, 2.2.1.6, 4.1.1.1), encoded by Desor_4333 or Desor_4334 or Desor_3544 or Desor_3545 or Desor_4026 or Desor_4027 or Desor_1246 or Desor_4331 or Desor_4829 or Desor_4589 or Desor_4590 or Desor_4591 or Desor_4592 or MetaCyc_GHQZ_4324_MONOMER or MetaCyc_GHQZ_4325_MONOMER.
- CO(2) + ADP + phosphoenolpyruvate ⇌ ATP + oxaloacetate in the intracellular. ATP:oxaloacetate carboxy-lyase (transphosphorylating;phosphoenolpyruvate-forming) (EC 4.1.1.49), encoded by Desor_1340 or MetaCyc_GHQZ_1336_MONOMER.
- pyruvate + ATP + bicarbonate ⇌ H(+) + oxaloacetate + ADP + phosphate in the intracellular. Pyruvate:carbon-dioxide ligase (ADP-forming) (EC 6.4.1.1), encoded by Desor_1423 or Desor_1032 or Desor_1193 or Desor_1200 or Desor_4457 or Desor_4460 or MetaCyc_GHQZ_1419_MONOMER or MetaCyc_GHQZ_3032_MONOMER.
- H(+) + oxaloacetate ⇌ CO(2) + pyruvate in the intracellular. oxaloacetate carboxy-lyase (pyruvate-forming) (EC 1.1.1.38, 1.1.1.40, 4.1.1.-, 4.1.1.3), encoded by Desor_1032 or Desor_1193 or Desor_1200 or Desor_4457 or Desor_4460 or Desor_1423 or MetaCyc_GHQZ_1183_MONOMER or MetaCyc_GHQZ_1189_MONOMER or MetaCyc_GHQZ_4450_MONOMER.
- H(+) + CO(2) + reduced ferredoxin + acetyl-CoA(4-) ⇌ CoA + oxidized ferredoxin + pyruvate in the intracellular. pyruvate:ferredoxin 2-oxidoreductase (CoA-acetylating) (EC 1.2.7.-, 1.2.7.1), encoded by Desor_4589 or Desor_4590 or Desor_4591 or Desor_4592 or Desor_1246 or Desor_3978 or Desor_4331 or Desor_4333 or Desor_4334 or Desor_4829 or Desor_5421 or Desor_0023 or Desor_4087.
- pyruvate + ATP ⇌ H(+) + ADP + phosphoenolpyruvate in the intracellular. ATP:pyruvate 2-O-phosphotransferase (EC 2.7.1.40), encoded by Desor_2023 or Desor_3217 or Desor_0077 or Desor_1583 or Desor_4268 or Desor_4320 or MetaCyc_GHQZ_2019_MONOMER or MetaCyc_GHQZ_3212_MONOMER.
- pyruvate + ATP + phosphate ⇌ H(+) + diphosphate(3-) + AMP + phosphoenolpyruvate in the intracellular. ATP:pyruvate,phosphate phosphotransferase (EC 2.7.9.1), encoded by Desor_4985 or MetaCyc_GHQZ_4976_MONOMER.
- H2O + pyruvate + ATP ⇌ 2 H(+) + AMP + phosphoenolpyruvate + phosphate in the intracellular. ATP:pyruvate,water phosphotransferase (EC 2.7.9.2), encoded by Desor_1583 or Desor_4268 or Desor_4320 or Desor_2023 or Desor_3217 or MetaCyc_GHQZ_1579_MONOMER or MetaCyc_GHQZ_1819_MONOMER or MetaCyc_GHQZ_2509_MONOMER or MetaCyc_GHQZ_3003_MONOMER or MetaCyc_GHQZ_4259_MONOMER or MetaCyc_GHQZ_4311_MONOMER.
- pyruvate + ribonucleoside triphosphate ⇌ ribonucleoside diphosphate + phosphoenolpyruvate in the intracellular. NTP:pyruvate O2-phosphotransferase (EC 2.7.1.40), encoded by Desor_2023 or Desor_3217 or Desor_1583 or Desor_4268 or Desor_4320.
- H(+) + oxaloacetate + phosphate ⇌ CO(2) + H2O + phosphoenolpyruvate in the intracellular. phosphate:oxaloacetate carboxy-lyase (adding phosphate;phosphoenolpyruvate-forming) (EC 4.1.1.31), encoded by Desor_1340.
- NAD(+) + (S)-malate ⇌ NADH(2-) + CO(2) + pyruvate in the intracellular. (S)-malate:NAD+ oxidoreductase (decarboxylating) (EC 1.1.1.38, 1.1.1.39, 1.1.1.40, 4.1.1.3), encoded by Desor_0195 or Desor_2693 or MetaCyc_GHQZ_194_MONOMER or MetaCyc_GHQZ_2688_MONOMER.
- H(+) + oxaloacetate + GTP ⇌ CO(2) + GDP(2-) + phosphoenolpyruvate in the intracellular. GTP:oxaloacetate carboxy-lyase (adding GTP;phosphoenolpyruvate-forming) (EC 4.1.1.32), encoded by Desor_1340.
- H(+) + CO(2) + phosphoenolpyruvate + IDP ⇌ ITP(3-) + oxaloacetate in the intracellular. ITP:oxaloacetate carboxy-lyase (adding ITP; phosphoenolpyruvate-forming) (EC 4.1.1.32, 4.1.1.49), encoded by Desor_1340.
- H(+) + NADH(2-) + oxaloacetate ⇌ NAD(+) + (S)-malate in the intracellular. (S)-malate:NAD+ oxidoreductase (EC 1.1.1.299, 1.1.1.37, 1.1.1.38), no gene assigned.
- H2O + fumarate(2-) ⇌ (S)-malate in the intracellular. (S)-malate hydro-lyase (fumarate-forming) (EC 4.2.1.2), encoded by Desor_5262 or Desor_5263 or MetaCyc_GHQZ_5211_MONOMER.
- CO(2) + pyruvate + NADPH ⇌ NADP(+) + (S)-malate in the intracellular. (S)-Malate:NADP+ oxidoreductase(oxaloacetate-decarboxylating) (EC 1.1.1.38, 1.1.1.39, 1.1.1.40, 4.1.1.3), encoded by MetaCyc_GHQZ_194_MONOMER or MetaCyc_GHQZ_2688_MONOMER.
- H2O + NADP(+) + acetaldehyde ⇌ 2 H(+) + acetate + NADPH in the intracellular. Acetaldehyde:NADP+ oxidoreductase (EC 1.2.1.3, 1.2.1.4, 1.2.1.5), encoded by MetaCyc_GHQZ_610_MONOMER or MetaCyc_GHQZ_1630_MONOMER or MetaCyc_GHQZ_1908_MONOMER or MetaCyc_GHQZ_5398_MONOMER.
- acetyl phosphate(2-) + ADP ⇌ acetate + ATP in the intracellular. ATP:acetate phosphotransferase (EC 2.7.2.1, 2.7.2.15), encoded by Desor_4710 or MetaCyc_GHQZ_4701_MONOMER.
- acetate + propionyl-CoA(4-) ⇌ acetyl-CoA(4-) + propionate in the intracellular. Acetyl-CoA:propanoate CoA-transferase (EC 2.8.3.1), encoded by Desor_3045 or Desor_3090.
- H2O + acetyl-CoA(4-) + 3-methyl-2-oxobutanoate ⇌ H(+) + CoA + (2S)-2-isopropylmalate(2-) in the intracellular. acetyl-CoA:3-methyl-2-oxobutanoate C-acetyltransferase (thioester-hydrolysing, carboxymethyl-forming) (EC 2.3.3.13, 4.1.3.12), encoded by Desor_3542 or Desor_4570 or Desor_5223 or MetaCyc_GHQZ_3537_MONOMER or MetaCyc_GHQZ_4561_MONOMER or MetaCyc_GHQZ_5008_MONOMER or MetaCyc_GHQZ_5176_MONOMER or MetaCyc_GHQZ_5213_MONOMER.
- H2O + 2-oxoglutarate + acetyl-CoA(4-) ⇌ H(+) + (2R)-homocitrate + CoA in the intracellular. acetyl-CoA:2-oxoglutarate C-acetyltransferase (thioester-hydrolysing, carboxymethyl forming) (EC 2.3.3.14, 4.1.3.21), encoded by Desor_3919 or Desor_5017 or MetaCyc_GHQZ_3912_MONOMER or MetaCyc_GHQZ_5008_MONOMER or MetaCyc_GHQZ_5176_MONOMER.
- H(+) + NADH(2-) + acetyl-CoA(4-) ⇌ CoA + acetaldehyde + NAD(+) in the intracellular. acetaldehyde:NAD+ oxidoreductase (CoA-acetylating) (EC 1.2.1.10), encoded by Desor_0612 or MetaCyc_GHQZ_610_MONOMER or MetaCyc_GHQZ_1630_MONOMER or MetaCyc_GHQZ_1908_MONOMER or MetaCyc_GHQZ_5398_MONOMER.
- H2O + acetaldehyde + NAD(+) ⇌ 2 H(+) + NADH(2-) + acetate in the intracellular. Acetaldehyde:NAD+ oxidoreductase (EC 1.17.1.4, 1.2.1.18, 1.2.1.19, 1.2.1.21, 1.2.1.22, 1.2.1.24, 1.2.1.28, 1.2.1.3, 1.2.1.31, 1.2.1.32, 1.2.1.36, 1.2.1.39, 1.2.1.41, 1.2.1.46, 1.2.1.47, 1.2.1.48, 1.2.1.5, 1.2.1.69, 1.2.1.8, 1.5.1.12), encoded by MetaCyc_GHQZ_610_MONOMER or MetaCyc_GHQZ_1129_MONOMER or MetaCyc_GHQZ_1630_MONOMER or MetaCyc_GHQZ_1908_MONOMER or MetaCyc_GHQZ_2965_MONOMER or MetaCyc_GHQZ_4302_MONOMER or MetaCyc_GHQZ_5398_MONOMER.
- H(+) + acetate + ATP ⇌ diphosphate(3-) + acetyl AMP in the intracellular. ATP:acetate adenylyltransferase (EC 6.2.1.1), encoded by Desor_4056 or Desor_4452.
- H(+) + AMP + acetyl-CoA(4-) ⇌ CoA + acetyl AMP in the intracellular. acetyl adenylate:CoA acetyltransferase (EC 6.2.1.1), encoded by Desor_4056 or Desor_4452.
- acetyl phosphate(2-) + phosphate ⇌ diphosphate(3-) + acetate in the intracellular. diphosphate:acetate phosphotransferase (EC 2.7.2.12), encoded by Desor_4710.
- H2O + acetyl phosphate(2-) ⇌ H(+) + acetate + phosphate in the intracellular. Acetyl phosphate phosphohydrolase (EC 3.6.1.7), encoded by Desor_2170.
- CoA + acetate + ATP ⇌ acetyl-CoA(4-) + ADP + phosphate in the intracellular. Acetate:CoA ligase (ADP-forming) (EC 6.2.1.13), encoded by Desor_4056 or Desor_4452 or MetaCyc_GHQZ_2647_MONOMER or MetaCyc_GHQZ_3264_MONOMER or MetaCyc_GHQZ_3267_MONOMER or MetaCyc_GHQZ_3523_MONOMER.
- CoA + acetyl phosphate(2-) ⇌ acetyl-CoA(4-) + phosphate in the intracellular. acetyl-CoA:phosphate acetyltransferase (EC 2.3.1.8), encoded by Desor_4790 or Desor_5407 or MetaCyc_GHQZ_1589_MONOMER or MetaCyc_GHQZ_4401_MONOMER.
- CoA + pyruvate ⇌ acetyl-CoA(4-) + formate in the intracellular. Acetyl-CoA:formate C-acetyltransferase (EC 1.97.1.4, 2.3.1.54), encoded by Desor_3978 or Desor_5421 or Desor_1246 or Desor_4331 or Desor_4333 or Desor_4334 or Desor_4589 or Desor_4590 or Desor_4591 or Desor_4592 or Desor_4829 or MetaCyc_GHQZ_3970_MONOMER or MetaCyc_GHQZ_5411_MONOMER.
- H(+) + malonyl-CoA(5-) + ADP + phosphate ⇌ acetyl-CoA(4-) + ATP + bicarbonate in the intracellular. Acetyl-CoA:carbon-dioxide ligase (ADP-forming) (EC 6.4.1.2), encoded by Desor_1033 or Desor_1196 or Desor_1411 or Desor_3621 or Desor_3622.
- H2O + acetyl-CoA(4-) ⇌ H(+) + CoA + acetate in the intracellular. Acetyl-CoA hydrolase (EC 3.1.2.1), encoded by MetaCyc_GHQZ_836_MONOMER or MetaCyc_GHQZ_850_MONOMER or MetaCyc_GHQZ_1215_MONOMER or MetaCyc_GHQZ_1226_MONOMER or MetaCyc_GHQZ_1410_MONOMER or MetaCyc_GHQZ_2532_MONOMER or MetaCyc_GHQZ_2565_MONOMER or MetaCyc_GHQZ_2963_MONOMER or MetaCyc_GHQZ_2990_MONOMER or MetaCyc_GHQZ_2991_MONOMER or MetaCyc_GHQZ_3905_MONOMER.
- H(+) + NADH(2-) + Enzyme N6-(lipoyl)lysine ⇌ dihydrolipoylprotein + NAD(+) in the intracellular. enzyme N6-(dihydrolipoyl)lysine:NAD+ oxidoreductase (EC 1.8.1.4), encoded by Desor_1246 or Desor_4829 or Desor_1055 or Desor_1056 or Desor_1057 or Desor_1058 or Desor_1872 or Desor_4060 or Desor_4061 or Desor_4062 or Desor_4063 or Desor_4331 or Desor_4333 or Desor_4334 or Desor_4589 or Desor_4590 or Desor_4591 or Desor_4592.
- H(+) + NADH(2-) + pyruvate ⇌ (S)-lactate + NAD(+) in the intracellular. (S)-Lactate:NAD+ oxidoreductase (EC 1.1.1.27), no gene assigned.
- H(+) + NADH(2-) + pyruvate ⇌ (R)-lactate + NAD(+) in the intracellular. (R)-Lactate:NAD+ oxidoreductase (EC 1.1.1.28), encoded by MetaCyc_GHQZ_774_MONOMER.
- methylglyoxal + glutathione ⇌ (R)-S-lactoylglutathionate(1-) in the intracellular. (R)-S-Lactoylglutathione methylglyoxal-lyase (isomerizing) (EC 4.4.1.5), encoded by Desor_5578.
- succinate(2-) + Ubiquinone ⇌ Ubiquinol + fumarate(2-) in the intracellular. Succinate:ubiquinone oxidoreductase (EC 1.3.5.1), encoded by Desor_1675 or Desor_1677 or Desor_1690 or Desor_1691 or Desor_1692.